One subsystem of blankName (saracardoso/Metabolic_Models), a genome-scale metabolic model of Homo sapiens: 40 reactions and 25 genes.

- LacCer pool + UDP-N-acetylglucosamine => H+ + lc3Cer + UDP in the cytosol. MAR00859 (EC 2.4.1.206), encoded by B3GNT5.
- lc3Cer + UDP-galactose => H+ + lc4Cer + UDP in the cytosol. MAR00860 (EC 2.4.1.86), encoded by B3GALT2 or B3GALT1 or B3GALT5. Closed in the default model.
- GDP-L-fucose + lc4Cer => GDP + H+ + IV2Fuc-Lc4Cer in the cytosol. MAR00864 (EC 2.4.1.69), encoded by FUT1 or FUT2. Closed in the default model.
- IV2Fuc-Lc4Cer + UDP-N-acetyl-D-galactosamine => H+ + type I A glycolipid + UDP in the cytosol. MAR00867 (EC 2.4.1.40), encoded by ABO. Closed in the default model.
- GDP-L-fucose + type I A glycolipid => fucacgalfucgalacglcgalgluside heparan sulfate + GDP + H+ in the cytosol. MAR00870 (EC 2.4.1.65), encoded by FUT5 or FUT6 or FUT3. Closed in the default model.
- IV2Fuc-Lc4Cer + UDP-galactose => H+ + type I B glycolipid + UDP in the cytosol. MAR00868 (EC 2.4.1.37), encoded by ABO. Closed in the default model.
- lc4Cer + UDP-galactose => G00038 + H+ + UDP in the cytosol. MAR00865 (EC 2.4.1.87), encoded by GBGT1. Closed in the default model.
- G00038 + GDP-L-fucose => GDP + H+ + type I B glycolipid in the cytosol. MAR00866 (EC 2.4.1.69), encoded by FUT1 or FUT2. Closed in the default model.
- lc3Cer + UDP-galactose => H+ + paragloboside + UDP in the cytosol. MAR00875 (EC 2.4.1.-), encoded by B4GALT1 or B4GALT2 or B4GALT4 or B4GALT3.
- CMP-N-acetylneuraminate + paragloboside => CMP + H+ + sialyl-3-paragloboside in the cytosol. MAR00876 (EC 2.4.99.10), encoded by ST3GAL6.
- CMP-N-acetylneuraminate + sialyl-3-paragloboside => 3,8-LD1 + CMP + H+ in the cytosol. MAR00877 (EC 2.4.99.8), encoded by ST8SIA1.
- GDP-L-fucose + sialyl-3-paragloboside => GDP + H+ + IV3NeuAc,III3Fuc-nLc4Cer in the cytosol. MAR00878 (EC 2.4.1.152, 2.4.1.-), encoded by FUT9 or FUT7 or FUT4.
- GDP-L-fucose + paragloboside => GDP + H+ + IV2Fuc-nLc4Cer in the cytosol. MAR00883 (EC 2.4.1.69), encoded by FUT1 or FUT2. Closed in the default model.
- IV2Fuc-nLc4Cer + UDP-N-acetyl-D-galactosamine => H+ + type II A antigen + UDP in the cytosol. MAR00884 (EC 2.4.1.40), encoded by ABO. Closed in the default model.
- type II A antigen + UDP-galactose => G00057 + H+ + UDP in the cytosol. MAR00885 (EC 2.4.1.-), no gene assigned. Closed in the default model.
- G00057 + GDP-L-fucose => GDP + H+ + type III H glycolipid in the cytosol. MAR00886 (EC 2.4.1.69), encoded by FUT1 or FUT2. Closed in the default model.
- type III H glycolipid + UDP-N-acetyl-D-galactosamine => H+ + type III A glycolipid + UDP in the cytosol. MAR00887 (EC 2.4.1.40), encoded by ABO. Closed in the default model.
- paragloboside + UDP-N-acetylglucosamine => H+ + nLc5Cer + UDP in the cytosol. MAR00889 (EC 2.4.1.149, 2.4.1.-), encoded by B3GNT2 or B4GAT1 or B3GNT4 or B3GNT3.
- nLc5Cer + UDP-galactose => H+ + nLc6Cer + UDP in the cytosol. MAR00890 (EC 2.4.1.-), encoded by B4GALT1 or B4GALT2 or B4GALT4 or B4GALT3.
- nLc6Cer + UDP-N-acetylglucosamine => H+ + nLc7Cer + UDP in the cytosol. MAR00891 (EC 2.4.1.149, 2.4.1.-), encoded by B3GNT2 or B4GAT1 or B3GNT4 or B3GNT3. Closed in the default model.
- nLc7Cer + UDP-galactose => H+ + nLc8Cer + UDP in the cytosol. MAR00892 (EC 2.4.1.-), encoded by B3GNT3. Closed in the default model.
- GDP-L-fucose + nLc8Cer => G00084 + GDP + H+ in the cytosol. MAR00893 (EC 2.4.1.152, 2.4.1.65, 2.4.1.-), encoded by FUT5 or FUT6 or FUT3 or FUT9 or FUT4. Closed in the default model.
- G00084 + GDP-L-fucose => G00085 + GDP + H+ in the cytosol. MAR00894 (EC 2.4.1.152, 2.4.1.65, 2.4.1.-), encoded by FUT5 or FUT6 or FUT3 or FUT9 or FUT4. Closed in the default model.
- G00085 + GDP-L-fucose => G00086 + GDP + H+ in the cytosol. MAR00895 (EC 2.4.1.152, 2.4.1.65, 2.4.1.-), encoded by FUT5 or FUT6 or FUT3 or FUT9 or FUT4. Closed in the default model.
- GDP-L-fucose + nLc6Cer => GDP + H+ + VI2Fuc-nLc6 in the cytosol. MAR00898 (EC 2.4.1.69), encoded by FUT1 or FUT2. Closed in the default model.
- GDP-L-fucose + VI2Fuc-nLc6 => G00081 + GDP + H+ in the cytosol. MAR00899 (EC 2.4.1.152, 2.4.1.65, 2.4.1.-), encoded by FUT5 or FUT6 or FUT3 or FUT9 or FUT4. Closed in the default model.
- G00081 + GDP-L-fucose => G00082 + GDP + H+ in the cytosol. MAR00900 (EC 2.4.1.152, 2.4.1.65, 2.4.1.-), encoded by FUT5 or FUT6 or FUT3 or FUT9 or FUT4. Closed in the default model.
- UDP-galactose + VI2Fuc-nLc6 => G00083 + H+ + UDP in the cytosol. MAR00901 (EC 2.4.1.37), encoded by ABO. Closed in the default model.
- UDP-N-acetyl-D-galactosamine + VI2Fuc-nLc6 => G00072 + H+ + UDP in the cytosol. MAR00902 (EC 2.4.1.40), encoded by ABO. Closed in the default model.
- G00072 + UDP-galactose => G00073 + H+ + UDP in the cytosol. MAR00903 (EC 2.4.1.-), no gene assigned. Closed in the default model.
- G00073 + GDP-L-fucose => G00074 + GDP + H+ in the cytosol. MAR00904 (EC 2.4.1.69), encoded by FUT1 or FUT2. Closed in the default model.
- G00074 + UDP-N-acetyl-D-galactosamine => H+ + type IIIAb + UDP in the cytosol. MAR00905 (EC 2.4.1.40), encoded by ABO. Closed in the default model.
- nLc6Cer + UDP-N-acetylglucosamine => G00077 + H+ + UDP in the cytosol. MAR00906 (EC 2.4.1.150), encoded by GCNT2.
- G00077 + UDP-galactose => H+ + iso-nLc8Cer + UDP in the cytosol. MAR00907 (EC 2.4.1.-), no gene assigned.
- GDP-L-fucose + iso-nLc8Cer => GDP + H+ + monofucosyllactoisooctaosylceramide in the cytosol. MAR00908 (EC 2.4.1.69), encoded by FUT1 or FUT2.
- GDP-L-fucose + monofucosyllactoisooctaosylceramide => G00079 + GDP + H+ in the cytosol. MAR00909 (EC 2.4.1.69), encoded by FUT1 or FUT2.
- CMP-N-acetylneuraminate + nLc6Cer => CMP + H+ + VI3NeuAc-nLc6Cer in the cytosol. MAR00910 (EC 2.4.99.10), encoded by ST3GAL6. Closed in the default model.
- GDP-L-fucose + nLc6Cer => GDP + H+ + III3Fuc-nLc6Cer in the cytosol. MAR00911 (EC 2.4.1.152, 2.4.1.65, 2.4.1.-), encoded by FUT5 or FUT6 or FUT3 or FUT9 or FUT4. Closed in the default model.
- G00040 + GDP + H+ => GDP-L-fucose + type I B glycolipid in the cytosol. MAR00873 (EC 2.4.1.65), encoded by FUT5 or FUT6 or FUT3. Closed in the default model.
- sphingosine + UDP-galactose <=> H+ + psychosine + UDP in the cytosol. MAR00912 (EC 2.4.1.23), no gene assigned.

Subsystem: Glycosphingolipid biosynthesis-lacto and neolacto series